guanosine nucleotides degradation II in an organism or community that the file does not name
Subsystem of Fischerella-sp-NIES-3754 (paromita98/RECONSTRUCTION-OF-GENOME-SCALE-METABOLIC-MODEL), a genome-scale metabolic model of an organism or community that the file does not name. It holds 27 reactions and 2 genes.

reaction | equation | compartment | EC | gene rule | PMID
Adenosine 5'-monophosphate phosphohydrolase | H2O + AMP -> Phosphate + Adenosine | cytosol | 3.1.3.5 | NZ_AP017305_1_5459345_5458563 | -
Adenosine ribohydrolase | H2O + Adenosine -> Adenine + D-Ribose | cytosol | 3.2.2.1 | NZ_AP017305_1_2173705_2174604 | -
Xanthosine ribohydrolase | H2O + Xanthosine <-> D-Ribose + XAN | cytosol | 3.2.2.1 | NZ_AP017305_1_2173705_2174604 | -
N-D-ribosylpurine ribohydrolase | H2O + Nebularine <-> D-Ribose + Purine | cytosol | 3.2.2.1 | NZ_AP017305_1_2173705_2174604 | -
N-D-ribosylpurine ribohydrolase | H2O + Nebularine <-> Purine + beta-D-Ribofuranose | cytosol | 3.2.2.1 | NZ_AP017305_1_2173705_2174604 | -
Adenosine ribohydrolase | H2O + Adenosine <-> Adenine + beta-D-Ribofuranose | cytosol | 3.2.2.1 | NZ_AP017305_1_2173705_2174604 | -
Guanosine ribohydrolase | H2O + Guanosine <-> Guanine + beta-D-Ribofuranose | cytosol | 3.2.2.1 | NZ_AP017305_1_2173705_2174604 | -
Inosine ribohydrolase | H2O + Inosine <-> HYXN + beta-D-Ribofuranose | cytosol | 3.2.2.1 | NZ_AP017305_1_2173705_2174604 | -
Xanthosine ribohydrolase | H2O + Xanthosine <-> XAN + beta-D-Ribofuranose | cytosol | 3.2.2.1 | NZ_AP017305_1_2173705_2174604 | -
Cytidine-5'-monophosphate phosphohydrolase | H2O + CMP -> Phosphate + Cytidine | cytosol | 3.1.3.5 | NZ_AP017305_1_5459345_5458563 | -
Uridine 5'-monophosphate phosphohydrolase | H2O + UMP -> Phosphate + Uridine | cytosol | 3.1.3.5 | NZ_AP017305_1_5459345_5458563 | -
Inosine 5'-monophosphate phosphohydrolase | H2O + IMP -> Phosphate + Inosine | cytosol | 3.1.3.5 | NZ_AP017305_1_5459345_5458563 | -
Inosine ribohydrolase | H2O + Inosine -> D-Ribose + HYXN | cytosol | 3.2.2.1 | NZ_AP017305_1_2173705_2174604 | -
Guanosine 5'-monophosphate phosphohydrolase | H2O + GMP -> Phosphate + Guanosine | cytosol | 3.1.3.5 | NZ_AP017305_1_5459345_5458563 | -
Guanosine ribohydrolase | H2O + Guanosine -> D-Ribose + Guanine | cytosol | 3.2.2.1 | NZ_AP017305_1_2173705_2174604 | -
Thymidylate 5'-phosphohydrolase | H2O + dTMP -> Phosphate + Thymidine | cytosol | 3.1.3.5 | NZ_AP017305_1_5459345_5458563 | -
2'-Deoxycytidine 5'-monophosphate phosphohydrolase | H2O + dCMP -> Phosphate + Deoxycytidine | cytosol | 3.1.3.5 | NZ_AP017305_1_5459345_5458563 | -
2'-Deoxyguanosine 5'-monophosphate phosphohydrolase | H2O + dGMP -> Phosphate + Deoxyguanosine | cytosol | 3.1.3.5 | NZ_AP017305_1_5459345_5458563 | -
2'-Deoxyadenosine 5'-monophosphate phosphohydrolase | H2O + dAMP -> Phosphate + Deoxyadenosine | cytosol | 3.1.3.5 | NZ_AP017305_1_5459345_5458563 | -
2'-Deoxyuridine 5'-monophosphate phosphohydrolase | H2O + dUMP -> Phosphate + Deoxyuridine | cytosol | 3.1.3.5 | NZ_AP017305_1_5459345_5458563 | -
Nicotinamide ribonucleotide phosphohydrolase | H2O + Nicotinamide ribonucleotide -> Phosphate + N-Ribosylnicotinamide | cytosol | 3.1.3.5 | NZ_AP017305_1_5459345_5458563 | -
N-Ribosylnicotinamide ribohydrolase | H2O + N-Ribosylnicotinamide -> H+ + D-Ribose + Nicotinamide | cytosol | 3.2.2.1 | NZ_AP017305_1_2173705_2174604 | -
N-ribosylnicotinamide ribohydrolase | H2O + N-Ribosylnicotinamide -> H+ + Nicotinamide + beta-D-Ribofuranose | cytosol | 3.2.2.1 | NZ_AP017305_1_2173705_2174604 | -
Xanthosine 5'-phosphate phosphohydrolase | H2O + XMP -> Phosphate + Xanthosine | cytosol | 3.1.3.5 | NZ_AP017305_1_5459345_5458563 | -
Nicotinate D-ribonucleotide phosphohydrolase | H2O + Nicotinate ribonucleotide -> Phosphate + Nicotinate D-ribonucleoside | cytosol | 3.1.3.5 | NZ_AP017305_1_5459345_5458563 | -
5'-ribonucleotide phosphohydrolase | H2O + 5'-Ribonucleotide -> Phosphate + H+ + Ribonucleoside | cytosol | 3.1.3.5 | NZ_AP017305_1_5459345_5458563 | -
5'-nucleotidase (dIMP) | H2O + dIMP -> Phosphate + Deoxyinosine | cytosol | 3.1.3.5 | NZ_AP017305_1_5459345_5458563 | -